Glycine and Serine Metabolism in an organism or community that the file does not name
Subsystem of SRR9221938.asm1 (Gibbons-Lab/2021_microbiome_course_data), a genome-scale metabolic model of an organism or community that the file does not name. It holds 11 reactions and 21 genes.
The model file names no subsystems; reactions are grouped by the subsystem or pathway that their identifiers have in BiGG, VMH, KEGG or MetaCyc, so a group may be only a fragment of its pathway.

1. 4-hydroxy-L-threonine aldolase
   4-Hydroxy-L-threonine <=> Glycolaldehyde + Glycine  (cytosol)

2. Glycine hydroxymethyltransferase, reversible, EC 2.1.2.1
   L-Serine + 5,6,7,8-Tetrahydrofolate <=> Glycine + H2O + 5,10-Methylenetetrahydrofolate  (cytosol)
   Genes: k141_92_10

3. Glycerate kinase, EC 2.7.1.165, 2.7.1.31
   ATP + (R)-Glycerate => D-Glycerate 2-phosphate + ADP + H+  (cytosol)
   Genes: k141_204_51 or k141_79_14

4. Homoserine dehydrogenase  NADH   irreversible, EC 1.1.1.3
   L-Aspartate 4-semialdehyde + H+ + Nicotinamide adenine dinucleotide - reduced => L-Homoserine + Nicotinamide adenine dinucleotide  (cytosol)
   Genes: k141_253_24

5. Phosphoglycerate dehydrogenase, EC 1.1.1.95
   3-Phospho-D-glycerate + Nicotinamide adenine dinucleotide => 3-Phosphohydroxypyruvate + H+ + Nicotinamide adenine dinucleotide - reduced  (cytosol)
   Genes: k141_16_31 or k141_204_29 or k141_204_50 or k141_56_1 or (k141_204_29 and k141_204_50)

6. Phosphoserine transaminase, EC 2.6.1.52
   3-Phosphohydroxypyruvate + L-Glutamate => 2-Oxoglutarate + O-Phospho-L-serine  (cytosol)
   Genes: k141_56_3

7. Phosphoserine phosphatase (L-serine), EC 3.1.3.3
   H2O + O-Phospho-L-serine => Phosphate + L-Serine  (cytosol)
   Genes: k141_167_135 or k141_213_12

8. L-serine deaminase, EC 4.3.1.15, 4.3.1.17, 4.3.1.19
   L-Serine => Ammonium + Pyruvate  (cytosol)
   Genes: k141_141_45 or k141_59_5 or (k141_59_5 and k141_59_6)

9. Sarcosine oxidase, EC 1.5.3.1
   H2O + O2 + Sarcosine => Formaldehyde + Glycine + Hydrogen peroxide  (cytosol)
   Genes: k141_204_72 or k141_79_10

10. D-serine deaminase, EC 4.3.1.18
   D-Serine => Ammonium + Pyruvate  (cytosol)
   Genes: k141_59_5

11. L-threonine dehydrogenase, EC 1.1.1.103
   Nicotinamide adenine dinucleotide + L-Threonine => L-2-Amino-3-oxobutanoate + H+ + Nicotinamide adenine dinucleotide - reduced  (cytosol)
   Genes: k141_139_57 or k141_147_17 or k141_204_24 or k141_204_34 or k141_204_55

Genes: k141_92_10, k141_204_51, k141_79_14, k141_253_24, k141_16_31, k141_204_29, k141_204_50, k141_56_1, k141_56_3, k141_167_135, k141_213_12, k141_204_72, k141_79_10, k141_59_5, k141_141_45, k141_59_6, k141_139_57, k141_147_17, k141_204_24, k141_204_34, k141_204_55